ecModel (SysBioChalmers/EnzymeConstrained_humanModels): Glycosphingolipid biosynthesis-ganglio series
Organism: Homo sapiens
62 reactions and 18 genes.

1. (arm)
   GQ1b + H2O => pmet_HMR_0847  (cytosol)
   Genes: NEU3 or NEU4 or NEU1

2. (No1)
   1.2077e-05 prot_Q9UQ49 [extracellular] + pmet_HMR_0847 [cytosol] => GT1b [cytosol] + N-acetylneuraminate [cytosol]
   Genes: NEU3

3. (arm)
   GT1b + H2O => pmet_HMR_0845  (cytosol)
   Genes: NEU3 or NEU4 or NEU1

4. (No1)
   1.2077e-05 prot_Q9UQ49 [extracellular] + pmet_HMR_0845 [cytosol] => GD1b [cytosol] + N-acetylneuraminate [cytosol]
   Genes: NEU3

5. (arm)
   CMP-N-acetylneuraminate + GD1b => pmet_HMR_0844  (cytosol)
   Genes: ST3GAL1 or ST3GAL4 or ST3GAL2

6. (No1)
   8.6806e-06 prot_Q11201 [extracellular] + pmet_HMR_0844 [cytosol] => CMP [cytosol] + GT1b [cytosol]
   Genes: ST3GAL1

7. (No1)
   CMP-N-acetylneuraminate [cytosol] + GT1b [cytosol] + 0.00047081 prot_Q969X2 [extracellular] => CMP [cytosol] + GQ1balpha [cytosol]
   Genes: ST6GALNAC6

8. (No2)
   0.00047081 prot_Q11206 [extracellular] + pmet_HMR_0844 [cytosol] => CMP [cytosol] + GT1b [cytosol]
   Genes: ST3GAL4

9. (No3)
   8.6806e-06 prot_Q16842 [extracellular] + pmet_HMR_0844 [cytosol] => CMP [cytosol] + GT1b [cytosol]
   Genes: ST3GAL2

10. (No2)
   1.2077e-05 prot_Q8WWR8 [extracellular] + pmet_HMR_0845 [cytosol] => GD1b [cytosol] + N-acetylneuraminate [cytosol]
   Genes: NEU4

11. (No3)
   1.2077e-05 prot_Q99519 [extracellular] + pmet_HMR_0845 [cytosol] => GD1b [cytosol] + N-acetylneuraminate [cytosol]
   Genes: NEU1

12. (No2)
   1.2077e-05 prot_Q8WWR8 [extracellular] + pmet_HMR_0847 [cytosol] => GT1b [cytosol] + N-acetylneuraminate [cytosol]
   Genes: NEU4

13. (No3)
   1.2077e-05 prot_Q99519 [extracellular] + pmet_HMR_0847 [cytosol] => GT1b [cytosol] + N-acetylneuraminate [cytosol]
   Genes: NEU1

14. (No1)
   LacCer pool [cytosol] + UDP-N-acetyl-D-galactosamine [cytosol] + 3.0418e-08 prot_Q00973 [extracellular] => GA2 [cytosol] + UDP [cytosol]
   Genes: B4GALNT1

15. (No1)
   GA2 [cytosol] + UDP-galactose [cytosol] + 5.4616e-08 prot_O96024 [extracellular] => GA1 [cytosol] + UDP [cytosol]
   Genes: B3GALT4

16. (arm)
   CMP-N-acetylneuraminate + GA1 => pmet_HMR_0817  (cytosol)
   Genes: ST3GAL1 or ST3GAL4 or ST3GAL2

17. (No1)
   8.6806e-06 prot_Q11201 [extracellular] + pmet_HMR_0817 [cytosol] => CMP [cytosol] + GM1b [cytosol]
   Genes: ST3GAL1

18. (arm)
   CMP-N-acetylneuraminate + GM1b => pmet_HMR_0823  (cytosol)
   Genes: ST6GALNAC4 or ST6GALNAC6

19. (No1)
   0.00047081 prot_Q9H4F1 [extracellular] + pmet_HMR_0823 [cytosol] => CMP [cytosol] + GD1a [cytosol]
   Genes: ST6GALNAC4

20. (arm)
   GD1a + H2O => pmet_HMR_0838  (cytosol)
   Genes: NEU3 or NEU4 or NEU1

21. (No1)
   1.2077e-05 prot_Q9UQ49 [extracellular] + pmet_HMR_0838 [cytosol] => GM1 [cytosol] + N-acetylneuraminate [cytosol]
   Genes: NEU3

22. (arm)
   GM1 + H2O => pmet_HMR_0830  (cytosol)
   Genes: GLB1L or GLB1

23. (No1)
   6.2704e-07 prot_Q6UWU2 [extracellular] + pmet_HMR_0830 [cytosol] => galactose [cytosol] + GM2 [cytosol]
   Genes: GLB1L

24. (arm)
   GM2 + H2O => pmet_HMR_0828  (cytosol)
   Genes: HEXB or HEXD or HEXA

25. (No1)
   2.0032e-07 prot_P07686 [extracellular] + pmet_HMR_0828 [cytosol] => GM3 [cytosol] + N-acetylgalactosamine [cytosol]
   Genes: HEXB

26. (arm)
   GM3 + H2O => pmet_HMR_0825  (cytosol)
   Genes: NEU3 or NEU4 or NEU1

27. (No1)
   1.2077e-05 prot_Q9UQ49 [extracellular] + pmet_HMR_0825 [cytosol] => LacCer pool [cytosol] + N-acetylneuraminate [cytosol]
   Genes: NEU3

28. (No1)
   CMP-N-acetylneuraminate [cytosol] + LacCer pool [cytosol] + 0.45929 prot_Q9UNP4 [extracellular] => CMP [cytosol] + GM3 [cytosol]
   Genes: ST3GAL5

29. (No1)
   GM3 [cytosol] + UDP-N-acetyl-D-galactosamine [cytosol] + 3.0418e-08 prot_Q00973 [extracellular] => GM2 [cytosol] + UDP [cytosol]
   Genes: B4GALNT1

30. (arm)
   GM2 + H2O => pmet_HMR_0850  (cytosol)
   Genes: NEU3 or NEU4 or NEU1

31. (No1)
   1.2077e-05 prot_Q9UQ49 [extracellular] + pmet_HMR_0850 [cytosol] => GA2 [cytosol] + N-acetylneuraminate [cytosol]
   Genes: NEU3

32. (arm)
   GA2 + H2O => pmet_HMR_0821  (cytosol)
   Genes: HEXB or HEXD or HEXA

33. (No1)
   2.0032e-07 prot_P07686 [extracellular] + pmet_HMR_0821 [cytosol] => LacCer pool [cytosol] + N-acetylgalactosamine [cytosol]
   Genes: HEXB

34. (No2)
   2.0032e-07 prot_Q8WVB3 [extracellular] + pmet_HMR_0821 [cytosol] => LacCer pool [cytosol] + N-acetylgalactosamine [cytosol]
   Genes: HEXD

35. (No3)
   2.0032e-07 prot_P06865 [extracellular] + pmet_HMR_0821 [cytosol] => LacCer pool [cytosol] + N-acetylgalactosamine [cytosol]
   Genes: HEXA

36. (No1)
   CMP-N-acetylneuraminate [cytosol] + GA2 [cytosol] + 0.45929 prot_Q9UNP4 [extracellular] => CMP [cytosol] + GM2 [cytosol]
   Genes: ST3GAL5

37. (No2)
   1.2077e-05 prot_Q8WWR8 [extracellular] + pmet_HMR_0850 [cytosol] => GA2 [cytosol] + N-acetylneuraminate [cytosol]
   Genes: NEU4

38. (No3)
   1.2077e-05 prot_Q99519 [extracellular] + pmet_HMR_0850 [cytosol] => GA2 [cytosol] + N-acetylneuraminate [cytosol]
   Genes: NEU1

39. (No1)
   CMP-N-acetylneuraminate [cytosol] + GM3 [cytosol] + 0.016033 prot_Q92185 [extracellular] => CMP [cytosol] + GD3 [cytosol]
   Genes: ST8SIA1

40. (No1)
   GD3 [cytosol] + UDP-N-acetyl-D-galactosamine [cytosol] + 3.0418e-08 prot_Q00973 [extracellular] => GD2 [cytosol] + UDP [cytosol]
   Genes: B4GALNT1

41. (arm)
   CMP-N-acetylneuraminate + GD3 => pmet_HMR_0855  (cytosol)
   Genes: ST8SIA5 or ST8SIA1

42. (No1)
   0.00047081 prot_O15466 [extracellular] + pmet_HMR_0855 [cytosol] => CMP [cytosol] + GT3 [cytosol]
   Genes: ST8SIA5

43. (No1)
   GT3 [cytosol] + UDP-N-acetyl-D-galactosamine [cytosol] + 3.0418e-08 prot_Q00973 [extracellular] => GT2 [cytosol] + UDP [cytosol]
   Genes: B4GALNT1

44. (No2)
   0.016033 prot_Q92185 [extracellular] + pmet_HMR_0855 [cytosol] => CMP [cytosol] + GT3 [cytosol]
   Genes: ST8SIA1

45. (No2)
   1.2077e-05 prot_Q8WWR8 [extracellular] + pmet_HMR_0825 [cytosol] => LacCer pool [cytosol] + N-acetylneuraminate [cytosol]
   Genes: NEU4

46. (No3)
   1.2077e-05 prot_Q99519 [extracellular] + pmet_HMR_0825 [cytosol] => LacCer pool [cytosol] + N-acetylneuraminate [cytosol]
   Genes: NEU1

47. (No2)
   2.0032e-07 prot_Q8WVB3 [extracellular] + pmet_HMR_0828 [cytosol] => GM3 [cytosol] + N-acetylgalactosamine [cytosol]
   Genes: HEXD

48. (No3)
   2.0032e-07 prot_P06865 [extracellular] + pmet_HMR_0828 [cytosol] => GM3 [cytosol] + N-acetylgalactosamine [cytosol]
   Genes: HEXA

49. (No2)
   1.9069e-06 prot_P16278 [extracellular] + pmet_HMR_0830 [cytosol] => galactose [cytosol] + GM2 [cytosol]
   Genes: GLB1

50. (arm)
   CMP-N-acetylneuraminate + GM1 => pmet_HMR_0837  (cytosol)
   Genes: ST3GAL1 or ST3GAL4 or ST3GAL2

51. (No1)
   8.6806e-06 prot_Q11201 [extracellular] + pmet_HMR_0837 [cytosol] => CMP [cytosol] + GD1a [cytosol]
   Genes: ST3GAL1

52. (No2)
   0.00047081 prot_Q11206 [extracellular] + pmet_HMR_0837 [cytosol] => CMP [cytosol] + GD1a [cytosol]
   Genes: ST3GAL4

53. (No3)
   8.6806e-06 prot_Q16842 [extracellular] + pmet_HMR_0837 [cytosol] => CMP [cytosol] + GD1a [cytosol]
   Genes: ST3GAL2

54. (No2)
   1.2077e-05 prot_Q8WWR8 [extracellular] + pmet_HMR_0838 [cytosol] => GM1 [cytosol] + N-acetylneuraminate [cytosol]
   Genes: NEU4

55. (No3)
   1.2077e-05 prot_Q99519 [extracellular] + pmet_HMR_0838 [cytosol] => GM1 [cytosol] + N-acetylneuraminate [cytosol]
   Genes: NEU1

56. (No2)
   0.00047081 prot_Q969X2 [extracellular] + pmet_HMR_0823 [cytosol] => CMP [cytosol] + GD1a [cytosol]
   Genes: ST6GALNAC6

57. (No2)
   0.00047081 prot_Q11206 [extracellular] + pmet_HMR_0817 [cytosol] => CMP [cytosol] + GM1b [cytosol]
   Genes: ST3GAL4

58. (No3)
   8.6806e-06 prot_Q16842 [extracellular] + pmet_HMR_0817 [cytosol] => CMP [cytosol] + GM1b [cytosol]
   Genes: ST3GAL2

59. (arm)
   GA1 + H2O => pmet_HMR_0819  (cytosol)
   Genes: GLB1L or GLB1

60. (No1)
   6.2704e-07 prot_Q6UWU2 [extracellular] + pmet_HMR_0819 [cytosol] => GA2 [cytosol] + galactose [cytosol]
   Genes: GLB1L

61. (No2)
   1.9069e-06 prot_P16278 [extracellular] + pmet_HMR_0819 [cytosol] => GA2 [cytosol] + galactose [cytosol]
   Genes: GLB1

62. (No1)
   CMP-N-acetylneuraminate [cytosol] + GA1 [cytosol] + 0.45929 prot_Q9UNP4 [extracellular] => CMP [cytosol] + GM1 [cytosol]
   Genes: ST3GAL5